L-isoleucine biosynthesis IV in an organism or community that the file does not name
Subsystem of GCA_900637515.1 (dienerlab/2026_strain_course), a genome-scale metabolic model of an organism or community that the file does not name. It holds 15 reactions and 6 genes.

- 2-Oxoglutarate + L-Leucine <=> L-Glutamate + 4MOP in the cytosol. L-Leucine:2-oxoglutarate aminotransferase (EC 2.6.1.42), encoded by LR134375_1_1157.
- 2-Oxoglutarate + L-Valine <=> L-Glutamate + 3-Methyl-2-oxobutanoate in the cytosol. L-Valine:2-oxoglutarate aminotransferase (EC 2.6.1.42), encoded by LR134375_1_1157.
- 2-Oxoglutarate + L-Isoleucine <=> L-Glutamate + 3MOP in the cytosol. L-Isoleucine:2-oxoglutarate aminotransferase (EC 2.6.1.42), encoded by LR134375_1_1157.
- 2,3-Dihydroxy-isovalerate => H2O + 3-Methyl-2-oxobutanoate in the cytosol. 2,3-Dihydroxy-3-methylbutanoate hydro-lyase (EC 4.2.1.9), encoded by LR134375_1_1489.
- (2R)-2,3-dihydroxy-3-methylbutanoate => H2O + 3-Methyl-2-oxobutanoate in the cytosol. (R)-2,3-Dihydroxy-3-methylbutanoate hydro-lyase (EC 4.2.1.9), encoded by LR134375_1_1489.
- H+ + 2 Pyruvate => CO2 + ALCTT in the cytosol. pyruvate:pyruvate acetaldehydetransferase (decarboxylating) (EC 2.2.1.6), encoded by LR134375_1_1487 or LR134375_1_481 or LR134375_1_953.
- ALCTT + TPP <=> Pyruvate + 2-Hydroxyethyl-ThPP in the cytosol. 2-Acetolactate pyruvate-lyase (carboxylating) (EC 2.2.1.6), encoded by LR134375_1_1487 or LR134375_1_481 or LR134375_1_953.
- H+ + Pyruvate + TPP => CO2 + 2-Hydroxyethyl-ThPP in the cytosol. pyruvate:thiamin diphosphate acetaldehydetransferase (decarboxylating) (EC 2.2.1.6), encoded by LR134375_1_1487 or LR134375_1_481 or LR134375_1_953.
- 2-Hydroxyethyl-ThPP + 2-Oxobutyrate <=> TPP + 2-Aceto-2-hydroxybutanoate in the cytosol. (S)-2-Aceto-2-hydroxybutanoate pyruvate-lyase (carboxylating) (EC 2.2.1.6), encoded by LR134375_1_1487 or LR134375_1_481 or LR134375_1_953.
- TPP + (2S)-2-hydroxy-2-methyl-3-oxobutanoate <=> Pyruvate + 2-Hydroxyethyl-ThPP in the cytosol. (S)-2-Acetolactate pyruvate-lyase (carboxylating) (EC 2.2.1.6), encoded by LR134375_1_1487 or LR134375_1_481 or LR134375_1_953.
- H+ + Pyruvate + 2-Oxobutyrate => CO2 + 2-Aceto-2-hydroxybutanoate in the cytosol. pyruvate:2-oxobutanoate acetaldehydetransferase (decarboxylating) (EC 2.2.1.6), encoded by LR134375_1_1487 or LR134375_1_481 or LR134375_1_953.
- H+ + NADPH + 2-Aceto-2-hydroxybutanoate <=> NADP + 2,3-Dihydroxy-3-methylvalerate in the cytosol. ketol-acid reductoisomerase (2-Acetolactate) (EC 1.1.1.86), encoded by LR134375_1_1484.
- 2,3-Dihydroxy-3-methylvalerate => H2O + 3MOP in the cytosol. (R)-2,3-Dihydroxy-3-methylpentanoate hydro-lyase (EC 4.2.1.9), encoded by LR134375_1_1489.
- 2,3-Dihydroxy-3-methylvalerate => H2O + (R)-2-Oxo-3-methylpentanoate in the cytosol. dihydroxy-acid dehydratase (2,3-dihydroxy-3-methylpentanoate) (EC 4.2.1.9), encoded by LR134375_1_1489.
- H+ + 2 Pyruvate => CO2 + (2S)-2-hydroxy-2-methyl-3-oxobutanoate in the cytosol. pyruvate:pyruvate acetaldehydetransferase (decarboxylating) (EC 2.2.1.6), encoded by LR134375_1_1487 or LR134375_1_481 or LR134375_1_953.

Genes: LR134375_1_1487, LR134375_1_481, LR134375_1_953, LR134375_1_1157, LR134375_1_1489, LR134375_1_1484